One subsystem of AGORA2 Enterococcus faecalis ERV129, a genome-scale metabolic model of Enterococcus faecalis ERV129, version 2.01: 3 reactions and 7 genes.

1. Biotin-amide amidohydrolase
   Biotin amide + Water <=> Biotin + Ammonium  (cytosol)
   Genes: HMPREF1330_RS17300 or HMPREF1330_RS15860

2. biotin-carboxyl-carrier-protein:carbon-dioxide ligase (ADP-forming)
   Holocarboxylase (biotin covalent bound to Lys residue of apoC) + ATP + Bicarbonate => ADP + Carboxybiotin-carboxyl-carrier protein + proton + hydrogenphosphate  (cytosol)
   Genes: (HMPREF1330_RS06340 and unknown gene and HMPREF1330_RS05770 and HMPREF1330_RS06350) or (WP_002382795.1 or WP_002379523.1)

3. Biotinidase (Biotin), EC 3.5.1.12
   Biocytin + Water => Biotin + L-lysine  (cytosol)
   Genes: HMPREF1330_RS17300 or HMPREF1330_RS15860
   MetaNetX MNXR96331

Subsystem: Biotin metabolism